KBase model GCF_000195775.1: Fatty acid elongation
Organism: Rhodopseudomonas palustris CGA009
18 reactions and 28 genes.
The model file names no subsystems; reactions are grouped by the subsystem or pathway that their identifiers have in BiGG, VMH, KEGG or MetaCyc, so a group may be only a fragment of its pathway.

- NAD + (S)-3-Hydroxyhexadecanoyl-CoA <=> NADH + H+ + 3-Oxopalmitoyl-CoA in the cytosol. (S)-3-Hydroxyhexadecanoyl-CoA:NAD+ oxidoreductase (EC 1.1.1.211, 1.1.1.35), encoded by TX73_RS04220 and TX73_RS17890 and TX73_RS18975 and TX73_RS11745. KEGG R04737.
- Acetyl-CoA + Myristoyl-CoA <=> CoA + 3-Oxopalmitoyl-CoA in the cytosol. myristoyl-CoA:acetylCoA C-myristoyltransferase (EC 2.3.1.155, 2.3.1.16), encoded by TX73_RS17685 and TX73_RS08695 and TX73_RS22165 and TX73_RS11750 and TX73_RS17665 and TX73_RS04215 and TX73_RS18965. KEGG R03991.
- Acetyl-CoA + Hexanoyl-CoA <=> CoA + 3-Oxooctanoyl-CoA in the cytosol. Hexanoyl-CoA:acetyl-CoA C-acyltransferase (EC 2.3.1.16), encoded by TX73_RS17685 and TX73_RS08695 and TX73_RS22165 and TX73_RS11750 and TX73_RS17665 and TX73_RS04215 and TX73_RS18965. KEGG R04747.
- NAD + (S)-Hydroxyoctanoyl-CoA <=> NADH + H+ + 3-Oxooctanoyl-CoA in the cytosol. (S)-Hydroxyoctanoyl-CoA:NAD+ oxidoreductase (EC 1.1.1.211, 1.1.1.35), encoded by TX73_RS18975 and TX73_RS17890 and TX73_RS04220 and TX73_RS11745. KEGG R04745.
- (S)-Hydroxydecanoyl-CoA <=> H2O + (2E)-Decenoyl-CoA in the cytosol. (S)-Hydroxydecanoyl-CoA hydro-lyase (EC 4.2.1.17, 4.2.1.74), encoded by TX73_RS07200 and TX73_RS11810 and TX73_RS09110 and TX73_RS01985 and TX73_RS02390 and TX73_RS18975 and TX73_RS22025 and TX73_RS16860 and TX73_RS02510 and TX73_RS08970 and TX73_RS04915 and TX73_RS22125 and TX73_RS02500 and TX73_RS14120 and TX73_RS09240 and TX73_RS08985 and TX73_RS19365. KEGG R04744.
- (S)-3-Hydroxydodecanoyl-CoA <=> H2O + (2E)-Dodecenoyl-CoA in the cytosol. (S)-3-Hydroxydodecanoyl-CoA hydro-lyase (EC 4.2.1.17, 4.2.1.74), encoded by TX73_RS07200 and TX73_RS11810 and TX73_RS09110 and TX73_RS02390 and TX73_RS01985 and TX73_RS18975 and TX73_RS16860 and TX73_RS08985 and TX73_RS02510 and TX73_RS04915 and TX73_RS22125 and TX73_RS08970 and TX73_RS02500 and TX73_RS14120 and TX73_RS09240 and TX73_RS22025 and TX73_RS19365. KEGG R04170.
- NAD + (S)-3-Hydroxytetradecanoyl-CoA <=> NADH + H+ + 3-Oxotetradecanoyl-CoA in the cytosol. (S)-3-Hydroxytetradecanoyl-CoA:NAD+ oxidoreductase (EC 1.1.1.211, 1.1.1.35), encoded by TX73_RS18975 and TX73_RS17890 and TX73_RS04220 and TX73_RS11745. KEGG R04739.
- Acetyl-CoA + Lauroyl-CoA <=> CoA + 3-Oxotetradecanoyl-CoA in the cytosol. Lauroyl-CoA:acetyl-CoA C-acyltransferase (EC 2.3.1.16), encoded by TX73_RS17685 and TX73_RS08695 and TX73_RS22165 and TX73_RS11750 and TX73_RS17665 and TX73_RS04215 and TX73_RS18965. KEGG R03858.
- (S)-3-Hydroxyhexadecanoyl-CoA <=> H2O + (2E)-Hexadecenoyl-CoA in the cytosol. (S)-3-Hydroxyhexadecanoyl-CoA hydro-lyase (EC 4.2.1.17, 4.2.1.74), encoded by TX73_RS07200 and TX73_RS11810 and TX73_RS09240 and TX73_RS09110 and TX73_RS01985 and TX73_RS18975 and TX73_RS16860 and TX73_RS08985 and TX73_RS02510 and TX73_RS22125 and TX73_RS04915 and TX73_RS08970 and TX73_RS02500 and TX73_RS14120 and TX73_RS02390 and TX73_RS22025 and TX73_RS19365. KEGG R04738.
- NAD + (S)-Hydroxydecanoyl-CoA <=> NADH + H+ + 3-Oxodecanoyl-CoA in the cytosol. (S)-Hydroxydecanoyl-CoA:NAD+ oxidoreductase (EC 1.1.1.211, 1.1.1.35), encoded by TX73_RS04220 and TX73_RS17890 and TX73_RS18975 and TX73_RS11745. KEGG R04743.
- Acetyl-CoA + Octanoyl-CoA <=> CoA + 3-Oxodecanoyl-CoA in the cytosol. Octanoyl-CoA:acetyl-CoA C-acyltransferase (EC 2.3.1.16), encoded by TX73_RS17685 and TX73_RS08695 and TX73_RS22165 and TX73_RS11750 and TX73_RS17665 and TX73_RS04215 and TX73_RS18965. KEGG R03778.
- (S)-Hydroxyoctanoyl-CoA <=> H2O + (2E)-Octenoyl-CoA in the cytosol. (S)-Hydroxyoctanoyl-CoA hydro-lyase (EC 4.2.1.17, 4.2.1.74), encoded by TX73_RS07200 and TX73_RS11810 and TX73_RS09110 and TX73_RS01985 and TX73_RS02390 and TX73_RS18975 and TX73_RS22025 and TX73_RS16860 and TX73_RS02510 and TX73_RS08970 and TX73_RS04915 and TX73_RS22125 and TX73_RS02500 and TX73_RS14120 and TX73_RS09240 and TX73_RS08985 and TX73_RS19365. KEGG R04746.
- Acetyl-CoA + Decanoyl-CoA <=> CoA + 3-Oxododecanoyl-CoA in the cytosol. Decanoyl-CoA:acetyl-CoA C-acyltransferase (EC 2.3.1.16), encoded by TX73_RS17685 and TX73_RS08695 and TX73_RS22165 and TX73_RS11750 and TX73_RS17665 and TX73_RS04215 and TX73_RS18965. KEGG R04742.
- NAD + (S)-3-Hydroxydodecanoyl-CoA <=> NADH + H+ + 3-Oxododecanoyl-CoA in the cytosol. (S)-3-Hydroxydodecanoyl-CoA:NAD+ oxidoreductase (EC 1.1.1.211, 1.1.1.35), encoded by TX73_RS18975 and TX73_RS17890 and TX73_RS04220 and TX73_RS11745. KEGG R04741.
- NAD + (S)-Hydroxyhexanoyl-CoA <=> NADH + H+ + 3-Oxohexanoyl-CoA in the cytosol. (S)-Hydroxyhexanoyl-CoA:NAD+ oxidoreductase (EC 1.1.1.211, 1.1.1.35), encoded by TX73_RS18975 and TX73_RS17890 and TX73_RS04220 and TX73_RS11745. KEGG R04748.
- Acetyl-CoA + Butyryl-CoA <=> CoA + 3-Oxohexanoyl-CoA in the cytosol. butanoyl-CoA:acetyl-CoA C-butanoyltransferase (EC 2.3.1.16, 2.3.1.9), encoded by (TX73_RS17685 and TX73_RS08695 and TX73_RS22165 and TX73_RS11750 and TX73_RS17665 and TX73_RS04215 and TX73_RS18965) or (TX73_RS02750 and TX73_RS08695 and TX73_RS22165 and TX73_RS04215 and TX73_RS18965). KEGG R01177.
- (S)-3-Hydroxytetradecanoyl-CoA <=> H2O + (2E)-Tetradecenoyl-CoA in the cytosol. (S)-3-Hydroxytetradecanoyl-CoA hydro-lyase (EC 4.2.1.17, 4.2.1.74), encoded by TX73_RS07200 and TX73_RS11810 and TX73_RS09240 and TX73_RS09110 and TX73_RS01985 and TX73_RS22025 and TX73_RS18975 and TX73_RS16860 and TX73_RS02510 and TX73_RS08970 and TX73_RS22125 and TX73_RS04915 and TX73_RS02500 and TX73_RS14120 and TX73_RS02390 and TX73_RS08985 and TX73_RS19365. KEGG R04740.
- (S)-Hydroxyhexanoyl-CoA => H2O + (2E)-Hexenoyl-CoA in the cytosol. (S)-Hydroxyhexanoyl-CoA hydro-lyase (EC 4.2.1.-, 4.2.1.17, 4.2.1.74), no gene assigned. KEGG R04749.

Genes: TX73_RS04220, TX73_RS17890, TX73_RS18975, TX73_RS11745, TX73_RS17685, TX73_RS08695, TX73_RS22165, TX73_RS11750, TX73_RS17665, TX73_RS04215, TX73_RS18965, TX73_RS07200, TX73_RS11810, TX73_RS09110, TX73_RS01985, TX73_RS02390, TX73_RS22025, TX73_RS16860, TX73_RS02510, TX73_RS08970, TX73_RS04915, TX73_RS22125, TX73_RS02500, TX73_RS14120, TX73_RS09240, TX73_RS08985, TX73_RS19365, TX73_RS02750